A KEGG organism pathway
Organism: Aeromonas sanarellii (Prokaryotes > Bacteria > other Gammaproteobacteria > Aeromonas)
The steps and any description are KEGG's general ones. This genome's genes are matched to them by orthology.

Reaction sequence 1:
(1) alpha-D-Glucose => alpha-D-Glucose 6-phosphate. ATP + alpha-D-Glucose <=> ADP + alpha-D-Glucose 6-phosphate (R01786, EC 2.7.1.2). Catalysed by glucokinase: glk (KXJ75_15965). Alternatively: Polyphosphate + alpha-D-Glucose <=> Polyphosphate + alpha-D-Glucose 6-phosphate (R02189, EC 2.7.1.63). Catalysed by polyphosphate glucokinase: KXJ75_19395.
(2) alpha-D-Glucose 6-phosphate <=> D-Fructose 6-phosphate (R13199, EC 5.3.1.9). Catalysed by glucose-6-phosphate isomerase: pgi (KXJ75_23840).
(3) D-Fructose 6-phosphate => D-Fructose 1,6-bisphosphate. ATP + D-Fructose 6-phosphate <=> ADP + D-Fructose 1,6-bisphosphate (R00756, EC 2.7.1.11). Catalysed by 6-phosphofructokinase 1: pfkA (KXJ75_12730).
(4) D-Fructose 1,6-bisphosphate <=> Glycerone phosphate + D-Glyceraldehyde 3-phosphate (R01068, EC 4.1.2.13). Catalysed by fructose-bisphosphate aldolase, class II: fbaA (KXJ75_03480).
(5) Glycerone phosphate <=> D-Glyceraldehyde 3-phosphate. D-Glyceraldehyde 3-phosphate <=> Glycerone phosphate (R01015, EC 5.3.1.1). Catalysed by triosephosphate isomerase (TIM): tpiA (KXJ75_05540), tpiA (KXJ75_12725).
(6) D-Glyceraldehyde 3-phosphate <=> 3-Phospho-D-glyceroyl phosphate. D-Glyceraldehyde 3-phosphate + Orthophosphate + NAD+ <=> 3-Phospho-D-glyceroyl phosphate + NADH + H+ (R01061, EC 1.2.1.12). Catalysed by glyceraldehyde 3-phosphate dehydrogenase (phosphorylating): KXJ75_05300, gap (KXJ75_20005).
(7) 3-Phospho-D-glyceroyl phosphate <=> 3-Phospho-D-glycerate. ATP + 3-Phospho-D-glycerate <=> ADP + 3-Phospho-D-glyceroyl phosphate (R01512, EC 2.7.2.3). Catalysed by phosphoglycerate kinase: KXJ75_03475.
(8) 3-Phospho-D-glycerate <=> 2-Phospho-D-glycerate. 2-Phospho-D-glycerate <=> 3-Phospho-D-glycerate (R01518, EC 5.4.2.12). Catalysed by 2,3-bisphosphoglycerate-independent phosphoglycerate mutase: gpmM (KXJ75_01265).
(9) 2-Phospho-D-glycerate <=> Phosphoenolpyruvate. 2-Phospho-D-glycerate <=> Phosphoenolpyruvate + H2O (R00658, EC 4.2.1.11). Catalysed by enolase 1/2/3: eno (KXJ75_03625).
(10) Phosphoenolpyruvate => Pyruvate. ATP + Pyruvate <=> ADP + Phosphoenolpyruvate (R00200, EC 2.7.1.40). Catalysed by pyruvate kinase: pyk (KXJ75_15975), pykF (KXJ75_16675).

Reaction sequence 2:
(1) Acetyl-CoA + Oxaloacetate <=> Citrate. Citrate + CoA <=> Acetyl-CoA + H2O + Oxaloacetate (R00351, EC 2.3.3.1, 2.3.3.5). Catalysed by citrate synthase: KXJ75_10170; 2-methylcitrate synthase: prpC (KXJ75_14585).
(2) Citrate => Isocitrate. Citrate <=> cis-Aconitate + H2O (R01325, EC 4.2.1.3). Catalysed by aconitate hydratase 2 / 2-methylisocitrate dehydratase: acnB (KXJ75_02685). Then: Isocitrate <=> cis-Aconitate + H2O (R01900, EC 4.2.1.3). Catalysed by aconitate hydratase 2 / 2-methylisocitrate dehydratase: acnB. Alternatively: Citrate <=> Isocitrate (R01324, EC 4.2.1.3). Catalysed by aconitate hydratase 2 / 2-methylisocitrate dehydratase: acnB.
(3) Isocitrate => 2-Oxoglutarate. Isocitrate + NADP+ <=> Oxalosuccinate + NADPH + H+ (R01899, EC 1.1.1.42). Catalysed by isocitrate dehydrogenase: icd (KXJ75_16605). Then: Oxalosuccinate <=> 2-Oxoglutarate + CO2 (R00268, EC 1.1.1.42). Catalysed by isocitrate dehydrogenase: icd. Alternatively: Isocitrate + NADP+ <=> 2-Oxoglutarate + CO2 + NADPH + H+ (R00267, EC 1.1.1.42). Catalysed by isocitrate dehydrogenase: icd. Alternatively: Isocitrate + NAD+ <=> 2-Oxoglutarate + CO2 + NADH + H+ (R00709, EC 1.1.1.41). Catalysed by isocitrate dehydrogenase (NAD+): KXJ75_17905.
(4) 2-Oxoglutarate + Enzyme N6-(lipoyl)lysine => [Dihydrolipoyllysine-residue succinyltransferase] S-succinyldihydrolipoyllysine. 2-Oxoglutarate + Thiamin diphosphate <=> 3-Carboxy-1-hydroxypropyl-ThPP + CO2 (R00621, EC 1.2.4.2). Catalysed by 2-oxoglutarate dehydrogenase E1 component: sucA (KXJ75_10195). Then: 3-Carboxy-1-hydroxypropyl-ThPP + Enzyme N6-(lipoyl)lysine <=> [Dihydrolipoyllysine-residue succinyltransferase] S-succinyldihydrolipoyllysine + Thiamin diphosphate (R03316, EC 1.2.4.2). Catalysed by 2-oxoglutarate dehydrogenase E1 component: sucA. Alternatively: 2-Oxoglutarate + Enzyme N6-(lipoyl)lysine <=> [Dihydrolipoyllysine-residue succinyltransferase] S-succinyldihydrolipoyllysine + CO2 (R01700, EC 1.2.4.2). Catalysed by 2-oxoglutarate dehydrogenase E1 component: sucA.
(5) [Dihydrolipoyllysine-residue succinyltransferase] S-succinyldihydrolipoyllysine => Succinyl-CoA + Enzyme N6-(dihydrolipoyl)lysine. Succinyl-CoA + Enzyme N6-(dihydrolipoyl)lysine <=> CoA + [Dihydrolipoyllysine-residue succinyltransferase] S-succinyldihydrolipoyllysine (R02570, EC 2.3.1.61). Catalysed by 2-oxoglutarate dehydrogenase E2 component (dihydrolipoamide succinyltransferase): odhB (KXJ75_10200).
(6) Enzyme N6-(dihydrolipoyl)lysine => Enzyme N6-(lipoyl)lysine. Enzyme N6-(dihydrolipoyl)lysine + NAD+ <=> Enzyme N6-(lipoyl)lysine + NADH + H+ (R07618, EC 1.8.1.4). Catalysed by dihydrolipoyl dehydrogenase: lpdA (KXJ75_02655).
(7) Succinyl-CoA <=> Succinate. ATP + Succinate + CoA <=> ADP + Orthophosphate + Succinyl-CoA (R00405, EC 6.2.1.5). Catalysed by succinyl-CoA synthetase alpha subunit: sucD (KXJ75_10210); succinyl-CoA synthetase beta subunit: sucC (KXJ75_10205).
(8) Succinate <=> Fumarate. Quinone + Succinate <=> Hydroquinone + Fumarate (R02164, EC 1.3.5.1). Catalysed by succinate dehydrogenase flavoprotein subunit: sdhA (KXJ75_10185); succinate dehydrogenase iron-sulfur subunit: KXJ75_10190; succinate dehydrogenase cytochrome b subunit: sdhC (KXJ75_10175); succinate dehydrogenase membrane anchor subunit: sdhD (KXJ75_10180); succinate dehydrogenase flavoprotein subunit: frdA (KXJ75_05940); succinate dehydrogenase iron-sulfur subunit: KXJ75_05935; succinate dehydrogenase subunit C: KXJ75_05930; succinate dehydrogenase subunit D: frdD (KXJ75_05925).
(9) Fumarate <=> (S)-Malate. (S)-Malate <=> Fumarate + H2O (R01082, EC 4.2.1.2). Catalysed by fumarate hydratase, class I: KXJ75_13005; fumarate hydratase, class II: fumC (KXJ75_18940).
(10) (S)-Malate <=> Oxaloacetate. (S)-Malate + NAD+ <=> Oxaloacetate + NADH + H+ (R00342, EC 1.1.1.37). Catalysed by malate dehydrogenase: mdh (KXJ75_20945).

Reaction sequence 3:
(1) Oxaloacetate + Propanoyl-CoA <=> 2-Methylcitrate. 2-Methylcitrate + CoA <=> Propanoyl-CoA + Oxaloacetate + H2O (R00931, EC 2.3.3.5). Catalysed by 2-methylcitrate synthase: prpC.
(2) 2-Methylcitrate => 2-Methyl-trans-aconitate. 2-Methylcitrate <=> 2-Methyl-trans-aconitate + H2O (R11263, EC 4.2.1.117). Catalysed by 2-methylcitrate dehydratase (2-methyl-trans-aconitate forming): acnD (KXJ75_14590).
(3) 2-Methyl-trans-aconitate <=> (Z)-But-2-ene-1,2,3-tricarboxylate (R11264, EC 5.3.3.-). Catalysed by 2-methylaconitate isomerase: prpF (KXJ75_14595).
(4) (Z)-But-2-ene-1,2,3-tricarboxylate <=> (2S,3R)-3-Hydroxybutane-1,2,3-tricarboxylate. (2S,3R)-3-Hydroxybutane-1,2,3-tricarboxylate <=> (Z)-But-2-ene-1,2,3-tricarboxylate + H2O (R04425, EC 4.2.1.99). Catalysed by aconitate hydratase 2 / 2-methylisocitrate dehydratase: acnB.
(5) (2S,3R)-3-Hydroxybutane-1,2,3-tricarboxylate <=> Succinate. (2S,3R)-3-Hydroxybutane-1,2,3-tricarboxylate <=> Pyruvate + Succinate (R00409, EC 4.1.3.30). Catalysed by isocitrate/methylisocitrate lyase: aceA (KXJ75_15485); methylisocitrate lyase: prpB (KXJ75_14580).
(6) Succinate <=> Fumarate. Reaction R02164 (sdhA, KXJ75_10190, sdhC, sdhD, frdA, KXJ75_05935, KXJ75_05930, frdD), as in step 8 of reaction sequence 2.
(7) Fumarate <=> (S)-Malate. Reaction R01082 (KXJ75_13005, fumC), as in step 9 of reaction sequence 2.
(8) (S)-Malate <=> Oxaloacetate. Reaction R00342 (mdh), as in step 10 of reaction sequence 2.

Reaction sequence 4:
(1) D-Fructose 6-phosphate + D-Glyceraldehyde 3-phosphate <=> D-Erythrose 4-phosphate + D-Xylulose 5-phosphate (R01067, EC 2.2.1.1). Catalysed by transketolase: tkt (KXJ75_06615).
(2) D-Erythrose 4-phosphate + D-Fructose 6-phosphate <=> Sedoheptulose 7-phosphate + D-Glyceraldehyde 3-phosphate. Sedoheptulose 7-phosphate + D-Glyceraldehyde 3-phosphate <=> D-Erythrose 4-phosphate + D-Fructose 6-phosphate (R08575, EC 2.2.1.2). Catalysed by transaldolase: tal (KXJ75_06545).
(3) Sedoheptulose 7-phosphate + D-Glyceraldehyde 3-phosphate <=> D-Ribose 5-phosphate + D-Xylulose 5-phosphate (R01641, EC 2.2.1.1). Catalysed by transketolase: tkt.
(4) D-Xylulose 5-phosphate <=> D-Ribulose 5-phosphate. D-Ribulose 5-phosphate <=> D-Xylulose 5-phosphate (R01529, EC 5.1.3.1). Catalysed by ribulose-phosphate 3-epimerase: rpe (KXJ75_06075).
(5) D-Ribulose 5-phosphate <=> D-Ribose 5-phosphate. D-Ribose 5-phosphate <=> D-Ribulose 5-phosphate (R01056, EC 5.3.1.6). Catalysed by ribose 5-phosphate isomerase A: rpiA (KXJ75_14885).

Reaction sequence 5:
(1) Acetyl-CoA + Oxaloacetate <=> Citrate. Reaction R00351 (KXJ75_10170, prpC), as in step 1 of reaction sequence 2.
(2) Citrate => cis-Aconitate. Reaction R01325 (acnB), as in step 2 of reaction sequence 2.
(3) cis-Aconitate => Isocitrate. Reaction R01900 (acnB), as in step 2 of reaction sequence 2.
(4) Isocitrate => Glyoxylate. Isocitrate <=> Succinate + Glyoxylate (R00479, EC 4.1.3.1). Catalysed by isocitrate/methylisocitrate lyase: aceA.
(5) Acetyl-CoA + Glyoxylate <=> (S)-Malate. (S)-Malate + CoA <=> Acetyl-CoA + H2O + Glyoxylate (R00472, EC 2.3.3.9). Catalysed by malate synthase: aceB (KXJ75_15480).
(6) (S)-Malate <=> Oxaloacetate. Reaction R00342 (mdh), as in step 10 of reaction sequence 2.

Reaction sequence 6:
(1) Glycine + Lipoylprotein <=> [Protein]-S8-aminomethyldihydrolipoyllysine + CO2 (R03425, EC 1.4.4.2). Catalysed by glycine cleavage system P protein (glycine dehydrogenase): gcvP (KXJ75_14275).
(2) [Protein]-S8-aminomethyldihydrolipoyllysine + Tetrahydrofolate <=> Dihydrolipoylprotein + 5,10-Methylenetetrahydrofolate + Ammonia (R04125, EC 2.1.2.10). Catalysed by glycine cleavage system T protein (aminomethyltransferase): gcvT (KXJ75_14285).
(3) Dihydrolipoylprotein => Lipoylprotein. Dihydrolipoylprotein + NAD+ <=> Lipoylprotein + NADH + H+ (R03815, EC 1.8.1.4). Catalysed by dihydrolipoyl dehydrogenase: lpdA.
(4) From the substrate of step 2: Glycine + Tetrahydrofolate => Ammonia + 5,10-Methylenetetrahydrofolate. Glycine + Tetrahydrofolate + NAD+ <=> 5,10-Methylenetetrahydrofolate + Ammonia + CO2 + NADH + H+ (R01221, EC 1.4.1.27). Catalysed by glycine cleavage system P protein (glycine dehydrogenase): gcvP; dihydrolipoyl dehydrogenase: lpdA; glycine cleavage system T protein (aminomethyltransferase): gcvT; glycine cleavage system H protein: gcvH (KXJ75_14280).

Reaction sequence 7:
(1) 3-Phospho-D-glycerate => 3-Phosphonooxypyruvate. 3-Phospho-D-glycerate + NAD+ <=> 3-Phosphonooxypyruvate + NADH + H+ (R01513, EC 1.1.1.95). Catalysed by D-3-phosphoglycerate dehydrogenase / 2-oxoglutarate reductase: serA (KXJ75_14890).
(2) 3-Phosphonooxypyruvate => O-Phospho-L-serine. O-Phospho-L-serine + 2-Oxoglutarate <=> 3-Phosphonooxypyruvate + L-Glutamate (R04173, EC 2.6.1.52). Catalysed by phosphoserine aminotransferase: serC (KXJ75_09870).
(3) O-Phospho-L-serine => L-Serine. O-Phospho-L-serine + H2O <=> L-Serine + Orthophosphate (R00582, EC 3.1.3.3). Catalysed by phosphoserine phosphatase: serB (KXJ75_21175).

Reaction sequence 8:
(1) Pyruvate + Thiamin diphosphate => 2-(alpha-Hydroxyethyl)thiamine diphosphate. Pyruvate + Thiamin diphosphate <=> 2-(alpha-Hydroxyethyl)thiamine diphosphate + CO2 (R00014, EC 1.2.4.1). Catalysed by pyruvate dehydrogenase E1 component: aceE (KXJ75_02645).
(2) 2-(alpha-Hydroxyethyl)thiamine diphosphate + Enzyme N6-(lipoyl)lysine <=> [Dihydrolipoyllysine-residue acetyltransferase] S-acetyldihydrolipoyllysine + Thiamin diphosphate (R03270, EC 1.2.4.1). Catalysed by pyruvate dehydrogenase E1 component: aceE.
(3) [Dihydrolipoyllysine-residue acetyltransferase] S-acetyldihydrolipoyllysine => Acetyl-CoA + Enzyme N6-(dihydrolipoyl)lysine. Acetyl-CoA + Enzyme N6-(dihydrolipoyl)lysine <=> CoA + [Dihydrolipoyllysine-residue acetyltransferase] S-acetyldihydrolipoyllysine (R02569, EC 2.3.1.12). Catalysed by pyruvate dehydrogenase E2 component (dihydrolipoyllysine-residue acetyltransferase): aceF (KXJ75_02650).
- Alternative to steps 1-3: Pyruvate => Acetyl-CoA. Pyruvate + CoA + NAD+ <=> Acetyl-CoA + CO2 + NADH + H+ (R00209, EC 1.2.1.104). Catalysed by pyruvate dehydrogenase E1 component: aceE; dihydrolipoyl dehydrogenase: lpdA; pyruvate dehydrogenase E2 component (dihydrolipoyllysine-residue acetyltransferase): aceF. Alternatively: 2 Reduced ferredoxin + Acetyl-CoA + CO2 + 2 H+ <=> 2 Oxidized ferredoxin + Pyruvate + CoA (R01196, EC 1.2.7.1). Catalysed by pyruvate-ferredoxin/flavodoxin oxidoreductase: nifJ (KXJ75_07965). Alternatively: Pyruvate + CoA + Oxidized flavodoxin <=> Acetyl-CoA + CO2 + Reduced flavodoxin (R10866, EC 1.2.8.1). Catalysed by pyruvate-ferredoxin/flavodoxin oxidoreductase: nifJ.
(4) Enzyme N6-(dihydrolipoyl)lysine => Enzyme N6-(lipoyl)lysine. Reaction R07618 (lpdA), as in step 6 of reaction sequence 2.

Reaction sequence 9:
(1) L-Serine => O-Acetyl-L-serine. L-Serine + Acetyl-CoA <=> O-Acetyl-L-serine + CoA (R00586, EC 2.3.1.30). Catalysed by serine O-acetyltransferase: cysE (KXJ75_00635).
(2) O-Acetyl-L-serine + Hydrogen sulfide => L-Cysteine. O-Acetyl-L-serine + Hydrogen sulfide <=> L-Cysteine + Acetate (R00897, EC 2.5.1.47). Catalysed by cysteine synthase: cysK (KXJ75_16870).

Reaction sequence 10:
(1) Acetyl-CoA <=> Acetyl phosphate. Acetyl-CoA + Orthophosphate <=> CoA + Acetyl phosphate (R00230, EC 2.3.1.8). Catalysed by phosphate acetyltransferase: pta (KXJ75_19530).
(2) Acetyl phosphate <=> Acetate. ATP + Acetate <=> ADP + Acetyl phosphate (R00315, EC 2.7.2.1). Catalysed by acetate kinase: KXJ75_04480, KXJ75_19525.

Reaction sequence 11 (genes listed for only part of it):
(1) CO2 + D-Ribulose 1,5-bisphosphate => 3-Phospho-D-glycerate. Reaction R00024. No gene is listed for this step.
(2) 3-Phospho-D-glycerate <=> 3-Phospho-D-glyceroyl phosphate. Reaction R01512 (KXJ75_03475), as in step 7 of reaction sequence 1.
(3) 3-Phospho-D-glyceroyl phosphate <=> D-Glyceraldehyde 3-phosphate. Reaction R01061 (KXJ75_05300, gap), as in step 6 of reaction sequence 1.
(4) D-Glyceraldehyde 3-phosphate <=> Glycerone phosphate. Reaction R01015 (tpiA), as in step 5 of reaction sequence 1.
(5) D-Glyceraldehyde 3-phosphate + Glycerone phosphate <=> D-Fructose 1,6-bisphosphate. Reaction R01068 (fbaA), as in step 4 of reaction sequence 1.
(6) D-Fructose 1,6-bisphosphate => D-Fructose 6-phosphate. D-Fructose 1,6-bisphosphate + H2O <=> D-Fructose 6-phosphate + Orthophosphate (R00762, EC 3.1.3.11). Catalysed by fructose-1,6-bisphosphatase II: glpX (KXJ75_02075); fructose-1,6-bisphosphatase I: fbp (KXJ75_10740).
(7) D-Fructose 6-phosphate + D-Glyceraldehyde 3-phosphate <=> D-Erythrose 4-phosphate + D-Xylulose 5-phosphate. Reaction R01067 (tkt), as in step 1 of reaction sequence 4.
(8) D-Erythrose 4-phosphate + Glycerone phosphate => Sedoheptulose 1,7-bisphosphate. Sedoheptulose 1,7-bisphosphate <=> Glycerone phosphate + D-Erythrose 4-phosphate (R01829, EC 4.1.2.13). Catalysed by fructose-bisphosphate aldolase, class II: fbaA.
(9) From the product of step 7: D-Erythrose 4-phosphate + D-Fructose 6-phosphate <=> Sedoheptulose 7-phosphate + D-Glyceraldehyde 3-phosphate. Reaction R08575 (tal), as in step 2 of reaction sequence 4.
(10) From the product of step 8: Sedoheptulose 1,7-bisphosphate => Sedoheptulose 7-phosphate. Reaction R01845. No gene is listed for this step.
(11) Sedoheptulose 7-phosphate + D-Glyceraldehyde 3-phosphate <=> D-Ribose 5-phosphate + D-Xylulose 5-phosphate. Reaction R01641 (tkt), as in step 3 of reaction sequence 4.
(12) D-Ribose 5-phosphate <=> D-Ribulose 5-phosphate. Reaction R01056 (rpiA), as in step 5 of reaction sequence 4.
(13) From the product of step 11: D-Xylulose 5-phosphate <=> D-Ribulose 5-phosphate. Reaction R01529 (rpe), as in step 4 of reaction sequence 4.
(14) D-Ribulose 5-phosphate => D-Ribulose 1,5-bisphosphate. ATP + D-Ribulose 5-phosphate <=> ADP + D-Ribulose 1,5-bisphosphate (R01523, EC 2.7.1.19). Catalysed by phosphoribulokinase: KXJ75_19075.

Reaction sequence 12 (genes listed for only part of it):
(1) Acetyl-CoA <=> Pyruvate. Reaction R01196 (nifJ), as in the alternative to steps 1-3 of reaction sequence 8. Alternatively: Reaction R10866 (nifJ), as in the alternative to steps 1-3 of reaction sequence 8.
(2) Pyruvate => Phosphoenolpyruvate. ATP + Pyruvate + H2O <=> AMP + Phosphoenolpyruvate + Orthophosphate (R00199, EC 2.7.9.2). Catalysed by pyruvate, water dikinase: ppsA (KXJ75_14690).
(3) Phosphoenolpyruvate => Oxaloacetate. Orthophosphate + Oxaloacetate <=> H2O + Phosphoenolpyruvate + CO2 (R00345, EC 4.1.1.31). Catalysed by phosphoenolpyruvate carboxylase: ppc (KXJ75_03310).
(4) Oxaloacetate <=> (S)-Malate. Reaction R00342 (mdh), as in step 10 of reaction sequence 2.
(5) (S)-Malate <=> Fumarate. Reaction R01082 (KXJ75_13005, fumC), as in step 9 of reaction sequence 2.
(6) Fumarate <=> Succinate. Reaction R02164 (sdhA, KXJ75_10190, sdhC, sdhD, frdA, KXJ75_05935, KXJ75_05930, frdD), as in step 8 of reaction sequence 2.
(7) Succinate <=> Succinyl-CoA. Reaction R00405 (sucD, sucC), as in step 7 of reaction sequence 2.
(8) Succinyl-CoA <=> 2-Oxoglutarate. Reaction R01197. No gene is listed for this step.
(9) 2-Oxoglutarate <=> Isocitrate. Reaction R00267 (icd), as in step 3 of reaction sequence 2.
(10) Isocitrate => cis-Aconitate. Reaction R01900 (acnB), as in step 2 of reaction sequence 2.
(11) cis-Aconitate => Citrate. Reaction R01325 (acnB), as in step 2 of reaction sequence 2.
(12) Citrate => (3S)-Citryl-CoA. Reaction R01322. No gene is listed for this step.
(13) (3S)-Citryl-CoA => Oxaloacetate + Acetyl-CoA. Reaction R00354. No gene is listed for this step.

Reaction sequence 13 (genes listed for only part of it):
(1) beta-D-Glucose 6-phosphate => D-Glucono-1,5-lactone 6-phosphate. Reaction R02736. No gene is listed for this step.
(2) D-Glucono-1,5-lactone 6-phosphate => 6-Phospho-D-gluconate. Reaction R02035. No gene is listed for this step.
(3) 6-Phospho-D-gluconate => 2-Dehydro-3-deoxy-6-phospho-D-gluconate. 6-Phospho-D-gluconate <=> 2-Dehydro-3-deoxy-6-phospho-D-gluconate + H2O (R02036, EC 4.2.1.12). Catalysed by phosphogluconate dehydratase: edd (KXJ75_01225).
(4) 2-Dehydro-3-deoxy-6-phospho-D-gluconate <=> D-Glyceraldehyde 3-phosphate + Pyruvate (R05605, EC 4.1.2.14). Catalysed by 2-dehydro-3-deoxyphosphogluconate aldolase / (4S)-4-hydroxy-2-oxoglutarate aldolase: KXJ75_01230.

Further reactions:
- Acetyl-CoA => Malonyl-CoA. ATP + Acetyl-CoA + HCO3- <=> ADP + Orthophosphate + Malonyl-CoA (R00742, EC 6.4.1.2). Catalysed by acetyl-CoA carboxylase, biotin carboxylase subunit: accC (KXJ75_05370); acetyl-CoA carboxylase carboxyl transferase subunit alpha: accA (KXJ75_17710); acetyl-CoA carboxylase carboxyl transferase subunit beta: accD (KXJ75_14635); acetyl-CoA carboxylase biotin carboxyl carrier protein: accB (KXJ75_05375).
- 3-Hydroxypropionyl-CoA => Propenoyl-CoA. 3-Hydroxypropionyl-CoA <=> Propenoyl-CoA + H2O (R03045, EC 4.2.1.17). Catalysed by 3-hydroxyacyl-CoA dehydrogenase / enoyl-CoA hydratase / 3-hydroxybutyryl-CoA epimerase: fadJ (KXJ75_11520); 3-hydroxyacyl-CoA dehydrogenase / enoyl-CoA hydratase / 3-hydroxybutyryl-CoA epimerase / enoyl-CoA isomerase: fadB (KXJ75_23915).
- Crotonoyl-CoA <=> (S)-3-Hydroxybutanoyl-CoA. (S)-3-Hydroxybutanoyl-CoA <=> Crotonoyl-CoA + H2O (R03026, EC 4.2.1.17). Catalysed by 3-hydroxyacyl-CoA dehydrogenase / enoyl-CoA hydratase / 3-hydroxybutyryl-CoA epimerase: fadJ; 3-hydroxyacyl-CoA dehydrogenase / enoyl-CoA hydratase / 3-hydroxybutyryl-CoA epimerase / enoyl-CoA isomerase: fadB.
- (S)-3-Hydroxybutanoyl-CoA <=> Acetoacetyl-CoA. (S)-3-Hydroxybutanoyl-CoA + NAD+ <=> Acetoacetyl-CoA + NADH + H+ (R01975, EC 1.1.1.35). Catalysed by 3-hydroxyacyl-CoA dehydrogenase / enoyl-CoA hydratase / 3-hydroxybutyryl-CoA epimerase: fadJ; 3-hydroxyacyl-CoA dehydrogenase / enoyl-CoA hydratase / 3-hydroxybutyryl-CoA epimerase / enoyl-CoA isomerase: fadB.
- Acetoacetyl-CoA <=> (R)-3-Hydroxybutanoyl-CoA. (R)-3-Hydroxybutanoyl-CoA + NADP+ <=> Acetoacetyl-CoA + NADPH + H+ (R01977, EC 1.1.1.36). Catalysed by acetoacetyl-CoA reductase: KXJ75_13250.
- Hydrogen peroxide => Oxygen. 2 Hydrogen peroxide <=> Oxygen + 2 H2O (R00009, EC 1.11.1.6). Catalysed by catalase: KXJ75_22355.
- Glycine => L-Serine. 5,10-Methylenetetrahydrofolate + Glycine + H2O <=> Tetrahydrofolate + L-Serine (R00945, EC 2.1.2.1). Catalysed by glycine hydroxymethyltransferase: KXJ75_05415.
- (S)-Malate <=> Pyruvate. (S)-Malate + NAD+ <=> Pyruvate + CO2 + NADH + H+ (R00214, EC 1.1.1.38). Catalysed by malate dehydrogenase (oxaloacetate-decarboxylating): KXJ75_16715, KXJ75_17310.
- Acetate => Acetyl-CoA. ATP + Acetate + CoA <=> AMP + Diphosphate + Acetyl-CoA (R00235, EC 6.2.1.1). Catalysed by acetyl-CoA synthetase: acs (KXJ75_05385).
- Formate + Tetrahydrofolate => 10-Formyltetrahydrofolate. Tetrahydrofolate + Formate + ATP <=> ADP + Orthophosphate + 10-Formyltetrahydrofolate (R00943, EC 6.3.4.3). Catalysed by formate--tetrahydrofolate ligase: KXJ75_08480.
- 10-Formyltetrahydrofolate => 5,10-Methenyltetrahydrofolate. 5,10-Methenyltetrahydrofolate + H2O <=> 10-Formyltetrahydrofolate + H+ (R01655, EC 3.5.4.9). Catalysed by methylenetetrahydrofolate dehydrogenase (NADP+) / methenyltetrahydrofolate cyclohydrolase: folD (KXJ75_13275).
- 5,10-Methenyltetrahydrofolate => 5,10-Methylenetetrahydrofolate. 5,10-Methylenetetrahydrofolate + NADP+ <=> 5,10-Methenyltetrahydrofolate + NADPH (R01220, EC 1.5.1.5). Catalysed by methylenetetrahydrofolate dehydrogenase (NADP+) / methenyltetrahydrofolate cyclohydrolase: folD.
- 5,10-Methylenetetrahydrofolate => 5-Methyltetrahydrofolate. 5-Methyltetrahydrofolate + NAD+ <=> 5,10-Methylenetetrahydrofolate + NADH + H+ (R07168, EC 1.5.1.54). Catalysed by methylenetetrahydrofolate reductase (NADH): metF (KXJ75_22100).
- 3-Oxopropanoate => Acetyl-CoA. 3-Oxopropanoate + CoA + NAD+ <=> Acetyl-CoA + CO2 + NADH + H+ (R00705, EC 1.2.1.18, 1.2.1.27). Catalysed by malonate-semialdehyde dehydrogenase (acetylating) / methylmalonate-semialdehyde dehydrogenase: KXJ75_01005.
- 3-Oxopropanoate => Acetyl-CoA. 3-Oxopropanoate + CoA + NADP+ <=> Acetyl-CoA + CO2 + NADPH + H+ (R00706, EC 1.2.1.18). Catalysed by malonate-semialdehyde dehydrogenase (acetylating) / methylmalonate-semialdehyde dehydrogenase: KXJ75_01005.
- Oxaloacetate => Phosphoenolpyruvate. ATP + Oxaloacetate <=> ADP + Phosphoenolpyruvate + CO2 (R00341, EC 4.1.1.49). Catalysed by phosphoenolpyruvate carboxykinase (ATP): pckA (KXJ75_03115).
- (S)-Malate <=> Pyruvate + CO2. (S)-Malate + NADP+ <=> Pyruvate + CO2 + NADPH + H+ (R00216, EC 1.1.1.40). Catalysed by malate dehydrogenase (oxaloacetate-decarboxylating)(NADP+): KXJ75_23490.
- D-Ribose 5-phosphate <=> 5-Phospho-alpha-D-ribose 1-diphosphate. ATP + D-Ribose 5-phosphate <=> AMP + 5-Phospho-alpha-D-ribose 1-diphosphate (R01049, EC 2.7.6.1). Catalysed by ribose-phosphate pyrophosphokinase: KXJ75_06445.
- Crotonoyl-CoA => Butanoyl-CoA. Butanoyl-CoA + NAD+ <=> Crotonoyl-CoA + NADH + H+ (R01171, EC 1.3.1.44). Catalysed by enoyl-[acyl-carrier protein] reductase / trans-2-enoyl-CoA reductase (NAD+): KXJ75_00230, KXJ75_09195.
- 2-Oxoglutarate => Succinyl-CoA. 2-Oxoglutarate + CoA + NAD+ <=> Succinyl-CoA + CO2 + NADH + H+ (R08549, EC 1.2.1.105). Catalysed by 2-oxoglutarate dehydrogenase E1 component: sucA; dihydrolipoyl dehydrogenase: lpdA; 2-oxoglutarate dehydrogenase E2 component (dihydrolipoamide succinyltransferase): odhB.
- alpha-D-Glucose 6-phosphate <=> beta-D-Fructose 6-phosphate (R02740, EC 5.3.1.9). Catalysed by glucose-6-phosphate isomerase: pgi.
- L-Serine => Ammonia + Pyruvate. L-Serine <=> Pyruvate + Ammonia (R00220, EC 4.3.1.17, 4.3.1.19). Catalysed by L-serine dehydratase: KXJ75_11430, KXJ75_11435; threonine dehydratase: ilvA (KXJ75_23515).
- Ammonia => Carbamoyl phosphate. ATP + Ammonia + HCO3- <=> ADP + Carbamoyl phosphate + H2O (R00150, EC 2.7.2.2). Catalysed by carbamate kinase: arcC (KXJ75_23060).
- D-Gluconic acid => 6-Phospho-D-gluconate. ATP + D-Gluconic acid <=> ADP + 6-Phospho-D-gluconate (R01737, EC 2.7.1.12). Catalysed by gluconokinase: KXJ75_01220.
- Formaldehyde => Formate. S-Formylglutathione + H2O <=> Formate + Glutathione (R00527, EC 3.1.2.12). Catalysed by S-formylglutathione hydrolase: fghA (KXJ75_00775).
- Formaldehyde => Formate. S-(Hydroxymethyl)glutathione + NAD+ <=> S-Formylglutathione + NADH + H+ (R06983, EC 1.1.1.284). Catalysed by S-(hydroxymethyl)glutathione dehydrogenase / alcohol dehydrogenase: KXJ75_00780.

Name of this pathway: Carbon metabolism - Aeromonas sanarellii
KEGG pathway asaa01200
Class: Pathway map

Carbon metabolism is the most basic aspect of life. This map presents an overall view of central carbon metabolism, where the number of carbons is shown for each compound denoted by a circle, excluding a cofactor (CoA, CoM, THF, or THMPT) that is replaced by an asterisk. The map contains carbon utilization pathways of glycolysis (map00010), pentose phosphate pathway (map00030), and citrate cycle (map00020), and six known carbon fixation pathways (map00710 and map00720) as well as some pathways of methane metabolism (map00680). The six carbon fixation pathways are: (1) reductive pentose phosphate cycle (Calvin cycle) in plants and cyanobacteria that perform oxygenic photosynthesis, (2) reductive citrate cycle in photosynthetic green sulfur bacteria and some chemolithoautotrophs, (3) 3-hydroxypropionate bi-cycle in photosynthetic green nonsulfur bacteria, two variants of 4-hydroxybutyrate pathways in Crenarchaeota called (4) hydroxypropionate-hydroxybutyrate cycle and (5) dicarboxylate-hydroxybutyrate cycle, and (6) reductive acetyl-CoA pathway in methanogenic bacteria.

Modules complete in this genome:
- Serine biosynthesis, glycerate-3P => serine (M00020)
- Cysteine biosynthesis, serine => cysteine (M00021)
- Citrate cycle, first carbon oxidation, oxaloacetate => 2-oxoglutarate (M00010)
- Citrate cycle, second carbon oxidation, 2-oxoglutarate => oxaloacetate (M00011)
- Glyoxylate cycle (M00012)
- Glycolysis, core module involving three-carbon compounds (M00002)
- PRPP biosynthesis, ribose-5P => PRPP (M00005)
- Glycolysis (Embden-Meyerhof pathway), glucose => pyruvate (M00001)
- Pentose phosphate pathway, non-oxidative phase, fructose-6P => ribose-5P (M00007)
- Citrate cycle (TCA cycle, Krebs cycle) (M00009)
- Glycine cleavage system (M00621)
- Phosphate acetyltransferase-acetate kinase pathway, acetyl-CoA => acetate (M00579)
- CAM (Crassulacean acid metabolism), dark (M00168)
- Pyruvate oxidation, pyruvate => acetyl-CoA (M00307)
- Methylcitrate cycle (M00982)
